Biosynthesis of amino acids - Treponema pallidum subsp. pallidum SS14
KEGG pathway tpp01230
Organism: Treponema pallidum subsp. pallidum SS14 (Prokaryotes > Bacteria > Spirochaetota > Treponema)
Derived from the reference map by orthology, which does not show that the pathway is active here.
Class: Pathway map

This map presents a modular architecture of the biosynthesis pathways of twenty amino acids, which may be viewed as consisting of the core part and its extensions. The core part is the KEGG module for conversion of three-carbon compounds from glyceraldehyde-3P to pyruvate, together with the pathways around serine and glycine. This KEGG module is the most conserved one in the KEGG MODULE database and is found in almost all the completely sequenced genomes. The extensions are the pathways containing the reaction modules RM001, RM033, RM032, and RM002 for biosynthesis of branched-chain amino acids (left) and basic amino acids (bottom), and the pathways for biosynthesis of histidine and aromatic amino acids (top right). It is interesting to note that the so-called essential amino acids that cannot be synthesized in human and other organisms generally appear in these extensions. Furthermore, the bottom extension of basic amino acids appears to be most divergent containing multiple pathways for lysine biosynthesis and multiple gene sets for arginine biosynthesis.

Proline biosynthesis, glutamate => proline (module M00015, complete in this genome):
(1) L-Glutamate => L-Glutamyl 5-phosphate. ATP + L-Glutamate <=> ADP + L-Glutamyl 5-phosphate (R00239, EC 2.7.2.11). Catalysed by glutamate 5-kinase: proB (TPASS_0351).
(2) L-Glutamyl 5-phosphate => L-Glutamate 5-semialdehyde. L-Glutamate 5-semialdehyde + Orthophosphate + NADP+ <=> L-Glutamyl 5-phosphate + NADPH + H+ (R03313, EC 1.2.1.41). Catalysed by glutamate-5-semialdehyde dehydrogenase: proA (TPASS_0350).
(3) L-Glutamate 5-semialdehyde => (S)-1-Pyrroline-5-carboxylate. L-Glutamate 5-semialdehyde <=> (S)-1-Pyrroline-5-carboxylate + H2O (R03314). Non-enzymatic.
(4) (S)-1-Pyrroline-5-carboxylate => L-Proline. L-Proline + NADP+ <=> (S)-1-Pyrroline-5-carboxylate + NADPH + H+ (R01251, EC 1.5.1.2). Catalysed by pyrroline-5-carboxylate reductase: proC (TPASS_0797).

Glycolysis, core module involving three-carbon compounds (module M00002, partly present):
(1) Glycerone phosphate <=> D-Glyceraldehyde 3-phosphate. D-Glyceraldehyde 3-phosphate <=> Glycerone phosphate (R01015, EC 5.3.1.1). Catalysed by triosephosphate isomerase (TIM): tpi (TPASS_0537).
(2) D-Glyceraldehyde 3-phosphate <=> 3-Phospho-D-glyceroyl phosphate. D-Glyceraldehyde 3-phosphate + Orthophosphate + NAD+ <=> 3-Phospho-D-glyceroyl phosphate + NADH + H+ (R01061, EC 1.2.1.12). Catalysed by glyceraldehyde 3-phosphate dehydrogenase (phosphorylating): gap (TPASS_0844).
(3) 3-Phospho-D-glyceroyl phosphate <=> 3-Phospho-D-glycerate. ATP + 3-Phospho-D-glycerate <=> ADP + 3-Phospho-D-glyceroyl phosphate (R01512, EC 2.7.2.3). Catalysed by phosphoglycerate kinase: pgk (TPASS_0538).
(4) 3-Phospho-D-glycerate <=> 2-Phospho-D-glycerate. 2-Phospho-D-glycerate <=> 3-Phospho-D-glycerate (R01518, EC 5.4.2.11). Catalysed by 2,3-bisphosphoglycerate-dependent phosphoglycerate mutase: pgm (TPASS_0168).
(5) 2-Phospho-D-glycerate <=> Phosphoenolpyruvate. 2-Phospho-D-glycerate <=> Phosphoenolpyruvate + H2O (R00658, EC 4.2.1.11). Catalysed by enolase 1/2/3: eno (TPASS_0817).
(6) Phosphoenolpyruvate => Pyruvate. Reaction R00200. No gene is listed for this step.

Pentose phosphate pathway, non-oxidative phase, fructose-6P => ribose-5P (module M00007, partly present):
(1) D-Fructose 6-phosphate + D-Glyceraldehyde 3-phosphate <=> D-Erythrose 4-phosphate + D-Xylulose 5-phosphate (R01067, EC 2.2.1.1). Catalysed by transketolase: tktA (TPASS_0560).
(2) D-Erythrose 4-phosphate + D-Fructose 6-phosphate <=> Sedoheptulose 7-phosphate + D-Glyceraldehyde 3-phosphate. Reaction R08575. No gene is listed for this step.
(3) Sedoheptulose 7-phosphate + D-Glyceraldehyde 3-phosphate <=> D-Ribose 5-phosphate + D-Xylulose 5-phosphate (R01641, EC 2.2.1.1). Catalysed by transketolase: tktA.
(4) D-Xylulose 5-phosphate <=> D-Ribulose 5-phosphate. D-Ribulose 5-phosphate <=> D-Xylulose 5-phosphate (R01529, EC 5.1.3.1). Catalysed by ribulose-phosphate 3-epimerase: cfxE (TPASS_0945).
(5) D-Ribulose 5-phosphate <=> D-Ribose 5-phosphate. D-Ribose 5-phosphate <=> D-Ribulose 5-phosphate (R01056, EC 5.3.1.6). Catalysed by ribose 5-phosphate isomerase A: rpiA (TPASS_0616).

Formaldehyde assimilation, ribulose monophosphate pathway (module M00345, partly present):
(1) D-Ribulose 5-phosphate + Formaldehyde <=> D-arabino-Hex-3-ulose 6-phosphate. Reaction R05338. No gene is listed for this step.
(2) D-arabino-Hex-3-ulose 6-phosphate <=> D-Fructose 6-phosphate. Reaction R05339. No gene is listed for this step.
(3) D-Fructose 6-phosphate <=> D-Fructose 1,6-bisphosphate. ATP + D-Fructose 6-phosphate <=> ADP + D-Fructose 1,6-bisphosphate (R00756, EC 2.7.1.11). Catalysed by 6-phosphofructokinase 1: pfk (TPASS_0108).
(4) D-Fructose 1,6-bisphosphate <=> D-Glyceraldehyde 3-phosphate. D-Fructose 1,6-bisphosphate <=> Glycerone phosphate + D-Glyceraldehyde 3-phosphate (R01068, EC 4.1.2.13). Catalysed by fructose-bisphosphate aldolase, class II: cbbA (TPASS_0662).

Further reactions:
L-Methionine => S-Adenosyl-L-methionine. Orthophosphate + Diphosphate + S-Adenosyl-L-methionine <=> ATP + L-Methionine + H2O (R00177, EC 2.5.1.6). Catalysed by S-adenosylmethionine synthetase: metK (TPASS_0794).
S-Adenosyl-L-homocysteine => S-Ribosyl-L-homocysteine. S-Adenosyl-L-homocysteine + H2O <=> S-Ribosyl-L-homocysteine + Adenine (R00194, EC 3.2.2.9). Catalysed by adenosylhomocysteine nucleosidase: pfs (TPASS_0170).
Phenylpyruvate => L-Phenylalanine. L-Phenylalanine + 2-Oxoglutarate <=> Phenylpyruvate + L-Glutamate (R00694, EC 2.6.1.1). Catalysed by aspartate aminotransferase: TPASS_0223.
3-(4-Hydroxyphenyl)pyruvate => L-Tyrosine. L-Tyrosine + 2-Oxoglutarate <=> 3-(4-Hydroxyphenyl)pyruvate + L-Glutamate (R00734, EC 2.6.1.1). Catalysed by aspartate aminotransferase: TPASS_0223.
D-Ribose 5-phosphate => 5-Phospho-alpha-D-ribose 1-diphosphate. ATP + D-Ribose 5-phosphate <=> AMP + 5-Phospho-alpha-D-ribose 1-diphosphate (R01049, EC 2.7.6.1). Catalysed by ribose-phosphate pyrophosphokinase: prs (TPASS_0294).
L-Aspartate <=> Oxaloacetate. L-Aspartate + 2-Oxoglutarate <=> Oxaloacetate + L-Glutamate (R00355, EC 2.6.1.1). Catalysed by aspartate aminotransferase: TPASS_0223.
L-Aspartate => L-Asparagine. ATP + L-Aspartate + Ammonia <=> AMP + Diphosphate + L-Asparagine (R00483, EC 6.3.1.1). Catalysed by aspartate--ammonia ligase: asnA (TPASS_0556).
L-Glutamine => L-Glutamate. 2 L-Glutamate + NADP+ <=> L-Glutamine + 2-Oxoglutarate + NADPH + H+ (R00114, EC 1.4.1.13). Catalysed by glutamate synthase (NADPH) small chain: gltA (TPASS_0735).
Glycine <=> L-Serine. 5,10-Methylenetetrahydrofolate + Glycine + H2O <=> Tetrahydrofolate + L-Serine (R00945, EC 2.1.2.1). Catalysed by glycine hydroxymethyltransferase: glyA (TPASS_0329).
(S)-1-Pyrroline-5-carboxylate => L-Proline. L-Proline + NAD+ <=> (S)-1-Pyrroline-5-carboxylate + NADH + H+ (R01248, EC 1.5.1.2). Catalysed by pyrroline-5-carboxylate reductase: proC.

Modules complete in this genome:
PRPP biosynthesis, ribose-5P => PRPP (M00005)
Proline biosynthesis, glutamate => proline (M00015)
